Alanine and aspartate metabolism in Streptococcus pneumoniae NP070
Subsystem of AGORA2 Streptococcus pneumoniae NP070, a genome-scale metabolic model of Streptococcus pneumoniae NP070, version 2.01. It holds 8 reactions and 8 genes.

1. L-alanine dehydrogenase, EC 1.4.1.1
   L-alanine + Water + Nicotinamide adenine dinucleotide => proton + Nicotinamide adenine dinucleotide - reduced + Ammonium + Pyruvate  (cytosol)
   Genes: 760884.3.935.peg or 760884.3.936.peg

2. Alanine Racemase, EC 5.1.1.1
   L-alanine <=> D-alanine  (cytosol)
   Genes: 760884.3.1644.peg
   Rhea 20252; KEGG R00401; MetaNetX MNXR95693

3. D-alanine--D-alanine ligase (EC 6.3.2.4)
   2 D-alanine + ATP => ADP + D-Alanyl-D-alanine + proton + hydrogenphosphate  (cytosol)
   MetaNetX MNXR614

4. Argininosuccinate Lyase, EC 4.3.2.1
   N(omega)-(L-Arginino)succinate <=> L-arginine + Fumarate  (cytosol)
   Genes: 760884.3.45_25.peg
   Rhea 24023; KEGG R01086; MetaNetX MNXR95948

5. Argininosuccinate Synthase, EC 6.3.4.5
   L-aspartate + ATP + L-citrulline => AMP + N(omega)-(L-Arginino)succinate + proton + Diphosphate  (cytosol)
   Genes: 760884.3.98_23.peg
   Rhea 10935; KEGG R01954; MetaNetX MNXR95949

6. asparagine synthetase, EC 6.3.1.1
   L-aspartate + ATP + Ammonium => AMP + L-asparagine + proton + Diphosphate  (cytosol)
   Genes: 760884.3.1907.peg
   MetaNetX MNXR81756

7. L-Asparagine Amidohydrolase / Cyanoamino Acid Metabolism / Nitrogen Metabolism Ec:3.5.1.1 Ec:3.5.1.38
   L-asparagine + Water => L-aspartate + Ammonium  (cytosol)
   Genes: 760884.3.1935_15.peg
   MetaNetX MNXR81754

8. Aspartate Transaminase, EC 2.6.1.1
   2-Oxoglutarate + L-aspartate <=> L-glutamate + Oxaloacetate  (cytosol)
   Genes: 760884.3.1466.peg
   Rhea 21827; KEGG R00355; MetaNetX MNXR96079